Phenylalanine, tyrosine and tryptophan biosynthesis in Eubacterium rectale (strain ATCC 33656 / VPI 0990)
Subsystem of Path2Models BMID000000140295, a genome-scale metabolic model of Eubacterium rectale (strain ATCC 33656 / VPI 0990). It holds 29 reactions and 21 genes.
The model assigns no subsystems; reactions are grouped by the KEGG pathway of their KEGG reaction, so a group may be only a fragment of its pathway. Arrows are two-way because the pipeline did not curate directions.

1. L-serine hydro-lyase [adding 1-C-(indol-3-yl)glycerol 3-phosphate; L-tryptophan and glyceraldehyde-3-phosphate-forming] (MNXR5139_i), EC 4.2.1.20
   H2O + D-glyceraldehyde 3-phosphate + L-tryptophan zwitterion ⇌ L-serine + (1S,2R)-1-C-(indol-3-yl)glycerol 3-phosphate(2-)  (intracellular)
   Genes: EUBREC_2975 or EUBREC_2976
   KEGG R02722

2. (1S,2R)-1-C-(indol-3-yl)glycerol 3-phosphate D-glyceraldehyde-3-phosphate-lyase (MNXR5141_i), EC 4.1.2.8, 4.2.1.20
   indole + D-glyceraldehyde 3-phosphate ⇌ (1S,2R)-1-C-(indol-3-yl)glycerol 3-phosphate(2-)  (intracellular)
   Genes: EUBREC_2975
   KEGG R02340

3. 1-(2-Carboxyphenylamino)-1-deoxy-D-ribulose-5-phosphate carboxy-lyase(cyclizing) (MNXR3091_i), EC 4.1.1.48
   H(+) + 1-(2-carboxylatophenylamino)-1-deoxy-D-ribulose 5-phosphate(3-) ⇌ CO(2) + H2O + (1S,2R)-1-C-(indol-3-yl)glycerol 3-phosphate(2-)  (intracellular)
   Genes: EUBREC_2977
   KEGG R03508

4. prephenate hydro-lyase (decarboxylating; phenylpyruvate-forming) (MNXR4404_i), EC 1.3.1.12, 4.2.1.51, 4.2.1.91
   H(+) + prephenate ⇌ CO(2) + H2O + keto-phenylpyruvate  (intracellular)
   Genes: EUBREC_1954
   KEGG R01373

5. L-arogenate hydro-lyase (decarboxylating; L-phenylalanine-forming) (MNXR8552_i), EC 4.2.1.51, 4.2.1.91
   H(+) + L-arogenate(1-) ⇌ CO(2) + H2O + L-phenylalanine  (intracellular)
   Genes: EUBREC_1954
   KEGG R00691

6. Prephenate:NAD+ oxidoreductase(decarboxylating) (MNXR4402_i), EC 1.3.1.12, 1.3.1.43, 1.3.1.52
   prephenate + NAD(+) ⇌ NADH(2-) + CO(2) + 3-(4-hydroxyphenyl)pyruvate  (intracellular)
   Genes: EUBREC_1979
   KEGG R01728

7. L-tyrosine:2-oxoglutarate aminotransferase (MNXR32524_i), EC 2.6.1.1, 2.6.1.5, 2.6.1.57, 2.6.1.9
   2-oxoglutarate + L-tyrosine zwitterion ⇌ 3-(4-hydroxyphenyl)pyruvate + L-glutamate  (intracellular)
   Genes: EUBREC_0560 or EUBREC_1390
   KEGG R00734

8. Prephenate:NADP+ oxidoreductase(decarboxylating) (MNXR4403_i), EC 1.3.1.13, 1.3.1.43
   CO(2) + 3-(4-hydroxyphenyl)pyruvate + NADPH ⇌ NADP(+) + prephenate  (intracellular)
   Genes: EUBREC_1979
   KEGG R01730

9. Shikimate:NADP+ 3-oxidoreductase (MNXR55917_i), EC 1.1.1.25, 1.1.1.282
   H(+) + NADPH + 3-Dehydroshikimate ⇌ NADP(+) + shikimate  (intracellular)
   Genes: EUBREC_2843 or EUBREC_2850
   KEGG R02413

10. ATP:shikimate 3-phosphotransferase (MNXR4842_i), EC 2.7.1.71
   H(+) + 3-phosphoshikimate + ADP ⇌ ATP + shikimate  (intracellular)
   Genes: EUBREC_0460 or EUBREC_2836
   KEGG R02412

11. Shikimate:pyrroloquinoline-quinone 3-oxidoreductase (MNXR59365_i), EC 1.1.5.8, 1.1.99.25
   3-Dehydroshikimate + pyrroloquinoline quinol(3-) ⇌ pyrroloquinoline quinone + shikimate  (intracellular)
   Genes: EUBREC_2843 or EUBREC_2850
   KEGG R02415

12. shikimate:NAD+ 3-oxidoreductase (MNXR56274_i), EC 1.1.1.-, 1.1.1.25, 1.1.1.282
   H(+) + NADH(2-) + 3-Dehydroshikimate ⇌ shikimate + NAD(+)  (intracellular)
   Genes: EUBREC_2843 or EUBREC_2850
   KEGG R06847

13. L-phenylalanine:NAD+ oxidoreductase (deaminating) (MNXR7121_i), EC 1.4.1.20, 1.4.1.9
   H2O + NAD(+) + L-phenylalanine ⇌ H(+) + NADH(2-) + NH4(+) + keto-phenylpyruvate  (intracellular)
   Genes: EUBREC_0560 or EUBREC_1390
   KEGG R00688

14. chorismate pyruvate-lyase (amino-accepting; anthranilate-forming) (MNXR729_i), EC 4.1.3.27
   H(+) + anthranilate + H2O + pyruvate ⇌ NH4(+) + chorismate(2-)  (intracellular)
   Genes: EUBREC_2979 or EUBREC_2980
   KEGG R00985

15. 5-O-(1-Carboxyvinyl)-3-phosphoshikimate phosphate-lyase (chorismate-forming) (MNXR1160_i), EC 4.2.3.5
   chorismate(2-) + phosphate ⇌ 5-O-(1-carboxylatovinyl)-3-phosphonatoshikimate  (intracellular)
   Genes: EUBREC_1882
   KEGG R01714

16. Phosphoenolpyruvate:3-phosphoshikimate 5-O-(1-carboxyvinyl)-transferase (MNXR4464_i), EC 2.5.1.19
   3-phosphoshikimate + phosphoenolpyruvate ⇌ 5-O-(1-carboxylatovinyl)-3-phosphonatoshikimate + phosphate  (intracellular)
   Genes: EUBREC_1980
   KEGG R03460

17. Chorismate pyruvate-lyase (amino-accepting) (MNXR32743_i), EC 4.1.3.27
   H(+) + anthranilate + pyruvate + L-glutamate ⇌ chorismate(2-) + L-glutamine zwitterion  (intracellular)
   Genes: EUBREC_2979 or EUBREC_2980
   KEGG R00986

18. Chorismate pyruvatemutase (MNXR1159_i), EC 5.4.99.5
   chorismate(2-) ⇌ prephenate  (intracellular)
   Genes: EUBREC_0723 or EUBREC_1954
   KEGG R01715

19. L-Phenylalanine:oxygen oxidoreductase (deaminating) (MNXR10200_i), EC 1.4.3.2
   H2O + dioxygen + L-phenylalanine ⇌ NH4(+) + keto-phenylpyruvate + hydrogen peroxide  (intracellular)
   Genes: EUBREC_0560 or EUBREC_1390
   KEGG R00689

20. L-Tyrosine:oxygen oxidoreductase (deaminating) (MNXR14134_i), EC 1.4.3.2
   H(+) + H2O + dioxygen + L-tyrosine zwitterion ⇌ H(+) + NH4(+) + 3-(4-hydroxyphenyl)pyruvate + hydrogen peroxide  (intracellular)
   Genes: EUBREC_0560 or EUBREC_1390
   KEGG R00729

21. L-tyrosine:pyruvate aminotransferase (MNXR18726_i), EC 2.6.1.58
   pyruvate + L-tyrosine zwitterion ⇌ 3-(4-hydroxyphenyl)pyruvate + L-alanine zwitterion  (intracellular)
   Genes: EUBREC_0560 or EUBREC_1390
   KEGG R09254

22. L-phenylalanine:pyruvate aminotransferase (MNXR8072_i), EC 2.6.1.58
   pyruvate + L-phenylalanine ⇌ keto-phenylpyruvate + L-alanine zwitterion  (intracellular)
   Genes: EUBREC_0560 or EUBREC_1390
   KEGG R00692

23. L-Phenylalanine:2-oxoglutarate aminotransferase (MNXR32168_i), EC 2.6.1.1, 2.6.1.24, 2.6.1.42, 2.6.1.5, 2.6.1.57, 2.6.1.58, 2.6.1.60, 2.6.1.7, 2.6.1.9
   2-oxoglutarate + L-phenylalanine ⇌ keto-phenylpyruvate + L-glutamate  (intracellular)
   Genes: EUBREC_1390 or EUBREC_0560
   KEGG R00694

24. L-serine hydro-lyase (adding indole; L-tryptophan-forming) (MNXR5140_i), EC 4.2.1.122, 4.2.1.20
   H2O + L-tryptophan zwitterion ⇌ indole + L-serine  (intracellular)
   Genes: EUBREC_2976 or EUBREC_2975
   KEGG R00674

25. Phosphoenolpyruvate:D-erythrose-4-phosphate C-(1-carboxyvinyl)transferase (phosphate hydrolysing, 2-carboxy-2-oxoethyl-forming) (MNXR1486_i), EC 2.5.1.54, 4.1.2.15
   H2O + D-erythrose 4-phosphate(2-) + phosphoenolpyruvate ⇌ 7-phospho-2-dehydro-3-deoxy-D-arabino-heptonate + phosphate  (intracellular)
   Genes: EUBREC_2223
   KEGG R01826

26. 2-Dehydro-3-deoxy-D-arabino-heptonate 7-phosphate phosphate-lyase (cyclyzing) (MNXR1594_i), EC 4.2.3.4, 4.6.1.3
   (-)-3-dehydroquinate + phosphate ⇌ 7-phospho-2-dehydro-3-deoxy-D-arabino-heptonate  (intracellular)
   Genes: EUBREC_1492
   KEGG R03083

27. N-(5-Phospho-D-ribosyl)anthranilate:pyrophosphate phosphoribosyl-transferase (MNXR55047_i), EC 2.4.2.18
   anthranilate + 5-phosphoribosyl diphosphate ⇌ diphosphate(3-) + N-(5-phosphonato-beta-D-ribosyl)anthranilate  (intracellular)
   Genes: EUBREC_2978
   KEGG R01073

28. N-(5-Phospho-beta-D-ribosyl)anthranilate ketol-isomerase (MNXR4422_i), EC 5.3.1.24
   N-(5-phosphonato-beta-D-ribosyl)anthranilate ⇌ 1-(2-carboxylatophenylamino)-1-deoxy-D-ribulose 5-phosphate(3-)  (intracellular)
   Genes: EUBREC_0263
   KEGG R03509

29. 3-Dehydroquinate hydro-lyase (MNXR55233_i), EC 4.2.1.10
   H2O + 3-Dehydroshikimate ⇌ (-)-3-dehydroquinate  (intracellular)
   Genes: EUBREC_2841
   KEGG R03084